Cardiolipin Biosynthesis CL(14:0/i-15:0/20:0/a-21:0) (SMP0277777)

Organism: Mus musculus
Category: Metabolite Pathway / Metabolic

Summary:
Cardiolipin (CL) is an important component of the inner mitochondrial membrane where it constitutes about 20% of the total lipid composition. It is essential for the optimal function of numerous enzymes that are involved in mitochondrial energy metabolism (Wikipedia). Cardiolipin biosynthesis occurs mainly in the mitochondria, but there also exists an alternative synthesis route for CDP-diacylglycerol that takes place in the endoplasmic reticulum. This second route may supplement this pathway. All membrane-localized enzymes are coloured dark green in the image. First, dihydroxyacetone phosphate (or glycerone phosphate) from glycolysis is used by the cytosolic enzyme glycerol-3-phosphate dehydrogenase [NAD(+)] to synthesize sn-glycerol 3-phosphate. Second, the mitochondrial outer membrane enzyme glycerol-3-phosphate acyltransferase esterifies an acyl-group to the sn-1 position of sn-glycerol 3-phosphate to form 1-acyl-sn-glycerol 3-phosphate (lysophosphatidic acid or LPA). Third, the enzyme 1-acyl-sn-glycerol-3-phosphate acyltransferase converts LPA into phosphatidic acid (PA or 1,2-diacyl-sn-glycerol 3-phosphate) by esterifying an acyl-group to the sn-2 position of the glycerol backbone. PA is then transferred to the inner mitochondrial membrane to continue cardiolipin synthesis. Fourth, magnesium-dependent phosphatidate cytidylyltransferase catalyzes the conversion of PA into CDP-diacylglycerol. Fifth, CDP-diacylglycerol--glycerol-3-phosphate 3-phosphatidyltransferase synthesizes phosphatidylglycerophosphate (PGP). Sixth, phosphatidylglycerophosphatase and protein-tyrosine phosphatase dephosphorylates PGP to form phosphatidylglycerol (PG). Last, cardiolipin synthase catalyzes the synthesis of cardiolipin by transferring a phosphatidyl group from a second CDP-diacylglycerol to PG. It requires a divalent metal cation cofactor.

References:
PMID 3027100, PMID 3755721, PMID 3015943, PMID 1721057, PMID 16682971, PMID 16141072